One subsystem of model_modified (SysBioChalmers/EnzymeConstrained_humanModels), a genome-scale metabolic model of Homo sapiens: 59 reactions and 22 genes.

1. HMR_7335, EC 2.4.99.6
   CMP-N-acetylneuraminate + l2fn2m2masn -> CMP + keratan sulfate I biosynthesis, precursor 1  (Golgi apparatus)
   Genes: ST3GAL4 or ST3GAL3

2. HMR_7336
   keratan sulfate I biosynthesis, precursor 1 + UDP-N-acetylglucosamine -> keratan sulfate I biosynthesis, precursor 2 + UDP  (Golgi apparatus)
   Genes: B3GNT7 or B3GNT2 or B4GAT1 or QTGAL or B3GNT4 or B3GNT8 or B3GNT3

3. HMR_7337
   keratan sulfate I biosynthesis, precursor 2 + UDP-galactose -> keratan sulfate I biosynthesis, precursor 3 + UDP  (Golgi apparatus)
   Genes: B4GALT1 or B4GALT2 or B4GALT5 or B4GALT3

4. HMR_7338
   keratan sulfate I biosynthesis, precursor 3 + UDP-N-acetylglucosamine -> keratan sulfate I biosynthesis, precursor 4 + UDP  (Golgi apparatus)
   Genes: B3GNT7 or B3GNT2 or B4GAT1 or QTGAL or B3GNT4 or B3GNT8 or B3GNT3

5. HMR_7339, EC 2.8.2.-
   keratan sulfate I biosynthesis, precursor 4 + PAPS -> keratan sulfate I biosynthesis, precursor 5 + PAP  (Golgi apparatus)
   Genes: CHST5 or CHST4 or CHST2 or CHST6

6. HMR_7340
   keratan sulfate I biosynthesis, precursor 5 + UDP-galactose -> keratan sulfate I biosynthesis, precursor 6 + UDP  (Golgi apparatus)
   Genes: B4GALT1 or B4GALT2 or B4GALT5 or B4GALT3

7. HMR_7341
   keratan sulfate I biosynthesis, precursor 6 + UDP-N-acetylglucosamine -> keratan sulfate I biosynthesis, precursor 7 + UDP  (Golgi apparatus)
   Genes: B3GNT7 or B3GNT2 or B4GAT1 or QTGAL or B3GNT4 or B3GNT8 or B3GNT3

8. HMR_7342, EC 2.8.2.-
   keratan sulfate I biosynthesis, precursor 7 + PAPS -> keratan sulfate I biosynthesis, precursor 8 + PAP  (Golgi apparatus)
   Genes: CHST5 or CHST4 or CHST2 or CHST6

9. HMR_7343
   keratan sulfate I biosynthesis, precursor 8 + UDP-galactose -> keratan sulfate I biosynthesis, precursor 9 + UDP  (Golgi apparatus)
   Genes: B4GALT1 or B4GALT2 or B4GALT5 or B4GALT3

10. HMR_7344
   keratan sulfate I biosynthesis, precursor 9 + UDP-N-acetylglucosamine -> keratan sulfate I biosynthesis, precursor 10 + UDP  (Golgi apparatus)
   Genes: B3GNT7 or B3GNT2 or B4GAT1 or QTGAL or B3GNT4 or B3GNT8 or B3GNT3

11. HMR_7345, EC 2.8.2.-
   keratan sulfate I biosynthesis, precursor 10 + PAPS -> keratan sulfate I biosynthesis, precursor 11 + PAP  (Golgi apparatus)
   Genes: CHST5 or CHST4 or CHST2 or CHST6

12. HMR_7346
   keratan sulfate I biosynthesis, precursor 11 + UDP-galactose -> keratan sulfate I biosynthesis, precursor 12 + UDP  (Golgi apparatus)
   Genes: B4GALT1 or B4GALT2 or B4GALT5 or B4GALT3

13. HMR_7347
   keratan sulfate I biosynthesis, precursor 12 + UDP-N-acetylglucosamine -> keratan sulfate I biosynthesis, precursor 13 + UDP  (Golgi apparatus)
   Genes: B3GNT7 or B3GNT2 or B4GAT1 or QTGAL or B3GNT4 or B3GNT8 or B3GNT3

14. HMR_7348, EC 2.8.2.-
   keratan sulfate I biosynthesis, precursor 13 + PAPS -> keratan sulfate I biosynthesis, precursor 14 + PAP  (Golgi apparatus)
   Genes: CHST5 or CHST4 or CHST2 or CHST6

15. HMR_7349
   keratan sulfate I biosynthesis, precursor 14 + UDP-galactose -> keratan sulfate I biosynthesis, precursor 15 + UDP  (Golgi apparatus)
   Genes: B4GALT1 or B4GALT2 or B4GALT5 or B4GALT3

16. HMR_7350
   keratan sulfate I biosynthesis, precursor 15 + UDP-N-acetylglucosamine -> keratan sulfate I biosynthesis, precursor 16 + UDP  (Golgi apparatus)
   Genes: B3GNT7 or B3GNT2 or B4GAT1 or QTGAL or B3GNT4 or B3GNT8 or B3GNT3

17. HMR_7351, EC 2.8.2.-
   keratan sulfate I biosynthesis, precursor 16 + PAPS -> keratan sulfate I biosynthesis, precursor 17 + PAP  (Golgi apparatus)
   Genes: CHST5 or CHST4 or CHST2 or CHST6

18. HMR_7352
   keratan sulfate I biosynthesis, precursor 17 + UDP-galactose -> keratan sulfate I biosynthesis, precursor 18 + UDP  (Golgi apparatus)
   Genes: B4GALT1 or B4GALT2 or B4GALT5 or B4GALT3

19. HMR_7353
   keratan sulfate I biosynthesis, precursor 18 + UDP-N-acetylglucosamine -> keratan sulfate I biosynthesis, precursor 19 + UDP  (Golgi apparatus)
   Genes: B3GNT7 or B3GNT2 or B4GAT1 or QTGAL or B3GNT4 or B3GNT8 or B3GNT3

20. HMR_7354, EC 2.8.2.-
   keratan sulfate I biosynthesis, precursor 19 + PAPS -> keratan sulfate I biosynthesis, precursor 20 + PAP  (Golgi apparatus)
   Genes: CHST5 or CHST4 or CHST2 or CHST6

21. HMR_7355
   keratan sulfate I biosynthesis, precursor 20 + UDP-galactose -> keratan sulfate I biosynthesis, precursor 21 + UDP  (Golgi apparatus)
   Genes: B4GALT1 or B4GALT2 or B4GALT5 or B4GALT3

22. HMR_7356
   keratan sulfate I biosynthesis, precursor 21 + UDP-N-acetylglucosamine -> keratan sulfate I biosynthesis, precursor 22 + UDP  (Golgi apparatus)
   Genes: B3GNT7 or B3GNT2 or B4GAT1 or QTGAL or B3GNT4 or B3GNT8 or B3GNT3

23. HMR_7357, EC 2.8.2.-
   keratan sulfate I biosynthesis, precursor 22 + PAPS -> keratan sulfate I biosynthesis, precursor 23 + PAP  (Golgi apparatus)
   Genes: CHST5 or CHST4 or CHST2 or CHST6

24. HMR_7358
   keratan sulfate I biosynthesis, precursor 23 + UDP-galactose -> keratan sulfate I biosynthesis, precursor 24 + UDP  (Golgi apparatus)
   Genes: B4GALT1 or B4GALT2 or B4GALT5 or B4GALT3

25. HMR_7359
   keratan sulfate I biosynthesis, precursor 24 + UDP-N-acetylglucosamine -> keratan sulfate I biosynthesis, precursor 25 + UDP  (Golgi apparatus)
   Genes: B3GNT7 or B3GNT2 or B4GAT1 or QTGAL or B3GNT4 or B3GNT8 or B3GNT3

26. HMR_7360, EC 2.8.2.-
   keratan sulfate I biosynthesis, precursor 25 + PAPS -> keratan sulfate I biosynthesis, precursor 26 + PAP  (Golgi apparatus)
   Genes: CHST5 or CHST4 or CHST2 or CHST6

27. HMR_7361
   keratan sulfate I biosynthesis, precursor 26 + UDP-galactose -> keratan sulfate I biosynthesis, precursor 27 + UDP  (Golgi apparatus)
   Genes: B4GALT1 or B4GALT2 or B4GALT5 or B4GALT3

28. HMR_7362
   keratan sulfate I biosynthesis, precursor 27 + UDP-N-acetylglucosamine -> keratan sulfate I biosynthesis, precursor 28 + UDP  (Golgi apparatus)
   Genes: B3GNT7 or B3GNT2 or B4GAT1 or QTGAL or B3GNT4 or B3GNT8 or B3GNT3

29. HMR_7363, EC 2.8.2.-
   keratan sulfate I biosynthesis, precursor 28 + PAPS -> keratan sulfate I biosynthesis, precursor 29 + PAP  (Golgi apparatus)
   Genes: CHST5 or CHST4 or CHST2 or CHST6

30. HMR_7364
   keratan sulfate I biosynthesis, precursor 29 + UDP-galactose -> keratan sulfate I biosynthesis, precursor 30 + UDP  (Golgi apparatus)
   Genes: B4GALT1 or B4GALT2 or B4GALT5 or B4GALT3

31. HMR_7365
   keratan sulfate I biosynthesis, precursor 30 + UDP-N-acetylglucosamine -> keratan sulfate I biosynthesis, precursor 31 + UDP  (Golgi apparatus)
   Genes: B3GNT7 or B3GNT2 or B4GAT1 or QTGAL or B3GNT4 or B3GNT8 or B3GNT3

32. HMR_7366, EC 2.8.2.-
   keratan sulfate I biosynthesis, precursor 31 + PAPS -> keratan sulfate I biosynthesis, precursor 32 + PAP  (Golgi apparatus)
   Genes: CHST5 or CHST4 or CHST2 or CHST6

33. HMR_7367
   keratan sulfate I biosynthesis, precursor 32 + UDP-galactose -> keratan sulfate I biosynthesis, precursor 33 + UDP  (Golgi apparatus)
   Genes: B4GALT1 or B4GALT2 or B4GALT5 or B4GALT3

34. HMR_7368
   keratan sulfate I biosynthesis, precursor 33 + UDP-N-acetylglucosamine -> keratan sulfate I biosynthesis, precursor 34 + UDP  (Golgi apparatus)
   Genes: B3GNT7 or B3GNT2 or B4GAT1 or QTGAL or B3GNT4 or B3GNT8 or B3GNT3

35. HMR_7369, EC 2.8.2.-
   keratan sulfate I biosynthesis, precursor 34 + PAPS -> keratan sulfate I biosynthesis, precursor 35 + PAP  (Golgi apparatus)
   Genes: CHST5 or CHST4 or CHST2 or CHST6

36. HMR_7370
   keratan sulfate I biosynthesis, precursor 35 + UDP-galactose -> keratan sulfate I biosynthesis, precursor 36 + UDP  (Golgi apparatus)
   Genes: B4GALT1 or B4GALT2 or B4GALT5 or B4GALT3

37. HMR_7371, EC 2.8.2.17, 2.8.2.21
   keratan sulfate I biosynthesis, precursor 36 + PAPS -> keratan sulfate I + PAP  (Golgi apparatus)
   Genes: CHST3 or CHST7 or CHST1

38. HMR_7442, EC 2.4.99.4
   CMP-N-acetylneuraminate + core 2 -> CMP + keratan sulfate II biosynthesis, precursor 1  (Golgi apparatus)
   Genes: ST3GAL1 or ST3GAL4 or ST3GAL2

39. HMR_7443
   keratan sulfate II biosynthesis, precursor 1 + UDP-galactose -> keratan sulfate II biosynthesis, precursor 2 + UDP  (Golgi apparatus)
   Genes: B4GALT1 or B4GALT2 or B4GALT5 or B4GALT3

40. HMR_7444
   keratan sulfate II biosynthesis, precursor 2 + UDP-N-acetylglucosamine -> keratan sulfate II biosynthesis, precursor 3 + UDP  (Golgi apparatus)
   Genes: B3GNT7 or B3GNT2 or B4GAT1 or QTGAL or B3GNT4 or B3GNT8 or B3GNT3

41. HMR_7445
   keratan sulfate II biosynthesis, precursor 3 + UDP-galactose -> keratan sulfate II biosynthesis, precursor 4 + UDP  (Golgi apparatus)
   Genes: B4GALT1 or B4GALT2 or B4GALT5 or B4GALT3

42. HMR_7446
   keratan sulfate II biosynthesis, precursor 4 + UDP-N-acetylglucosamine -> keratan sulfate II biosynthesis, precursor 5 + UDP  (Golgi apparatus)
   Genes: B3GNT7 or B3GNT2 or B4GAT1 or QTGAL or B3GNT4 or B3GNT8 or B3GNT3

43. HMR_7447, EC 2.8.2.-
   keratan sulfate II biosynthesis, precursor 5 + PAPS -> keratan sulfate II biosynthesis, precursor 6 + PAP  (Golgi apparatus)
   Genes: CHST5 or CHST4 or CHST2 or CHST6

44. HMR_7448
   keratan sulfate II biosynthesis, precursor 6 + UDP-galactose -> keratan sulfate II biosynthesis, precursor 7 + UDP  (Golgi apparatus)
   Genes: B4GALT1 or B4GALT2 or B4GALT5 or B4GALT3

45. HMR_7449
   keratan sulfate II biosynthesis, precursor 7 + UDP-N-acetylglucosamine -> keratan sulfate II biosynthesis, precursor 8 + UDP  (Golgi apparatus)
   Genes: B3GNT7 or B3GNT2 or B4GAT1 or QTGAL or B3GNT4 or B3GNT8 or B3GNT3

46. HMR_7450, EC 2.8.2.-
   keratan sulfate II biosynthesis, precursor 8 + PAPS -> keratan sulfate II biosynthesis, precursor 9 + PAP  (Golgi apparatus)
   Genes: CHST5 or CHST4 or CHST2 or CHST6

47. HMR_7451
   keratan sulfate II biosynthesis, precursor 9 + UDP-galactose -> keratan sulfate II biosynthesis, precursor 10 + UDP  (Golgi apparatus)
   Genes: B4GALT1 or B4GALT2 or B4GALT5 or B4GALT3

48. HMR_7452, EC 2.8.2.17, 2.8.2.21
   keratan sulfate II biosynthesis, precursor 10 + PAPS -> keratan sulfate II (core 2-linked) + PAP  (Golgi apparatus)
   Genes: CHST3 or CHST7 or CHST1

49. HMR_7471
   core 4 + 2 UDP-galactose -> keratan sulfate II (core 4-linked), biosynthesis, precursor 1 + 2 UDP  (Golgi apparatus)
   Genes: B4GALT1 or B4GALT2 or B4GALT5 or B4GALT3

50. HMR_7472, EC 2.4.99.4
   CMP-N-acetylneuraminate + keratan sulfate II (core 4-linked), biosynthesis, precursor 1 -> CMP + keratan sulfate II (core 4-linked), biosynthesis, precursor 2  (Golgi apparatus)
   Genes: ST3GAL1 or ST3GAL4 or ST3GAL2

51. HMR_7473
   keratan sulfate II (core 4-linked), biosynthesis, precursor 2 + UDP-N-acetylglucosamine -> keratan sulfate II (core 4-linked), biosynthesis, precursor 3 + UDP  (Golgi apparatus)
   Genes: B3GNT7 or B3GNT2 or B4GAT1 or QTGAL or B3GNT4 or B3GNT8 or B3GNT3

52. HMR_7474
   keratan sulfate II (core 4-linked), biosynthesis, precursor 3 + UDP-galactose -> keratan sulfate II (core 4-linked), biosynthesis, precursor 4 + UDP  (Golgi apparatus)
   Genes: B4GALT1 or B4GALT2 or B4GALT5 or B4GALT3

53. HMR_7475
   keratan sulfate II (core 4-linked), biosynthesis, precursor 4 + UDP-N-acetylglucosamine -> keratan sulfate II (core 4-linked), biosynthesis, precursor 5 + UDP  (Golgi apparatus)
   Genes: B3GNT7 or B3GNT2 or B4GAT1 or QTGAL or B3GNT4 or B3GNT8 or B3GNT3

54. HMR_7476, EC 2.8.2.-
   keratan sulfate II (core 4-linked), biosynthesis, precursor 5 + PAPS -> keratan sulfate II (core 4-linked), biosynthesis, precursor 6 + PAP  (Golgi apparatus)
   Genes: CHST5 or CHST4 or CHST2 or CHST6

55. HMR_7477
   keratan sulfate II (core 4-linked), biosynthesis, precursor 6 + UDP-galactose -> keratan sulfate II (core 4-linked), biosynthesis, precursor 7 + UDP  (Golgi apparatus)
   Genes: B4GALT1 or B4GALT2 or B4GALT5 or B4GALT3

56. HMR_7478
   keratan sulfate II (core 4-linked), biosynthesis, precursor 7 + UDP-N-acetylglucosamine -> keratan sulfate II (core 4-linked), biosynthesis, precursor 8 + UDP  (Golgi apparatus)
   Genes: B3GNT7 or B3GNT2 or B4GAT1 or QTGAL or B3GNT4 or B3GNT8 or B3GNT3

57. HMR_7479, EC 2.8.2.-
   keratan sulfate II (core 4-linked), biosynthesis, precursor 8 + PAPS -> keratan sulfate II (core 4-linked), biosynthesis, precursor 9 + PAP  (Golgi apparatus)
   Genes: CHST5 or CHST4 or CHST2 or CHST6

58. HMR_7480
   keratan sulfate II (core 4-linked), biosynthesis, precursor 9 + UDP-galactose -> keratan sulfate II (core 4-linked), biosynthesis, precursor 10 + UDP  (Golgi apparatus)
   Genes: B4GALT1 or B4GALT2 or B4GALT5 or B4GALT3

59. HMR_7481, EC 2.8.2.17, 2.8.2.21
   keratan sulfate II (core 4-linked), biosynthesis, precursor 10 + PAPS -> keratan sulfate II (core 4-linked) + PAP  (Golgi apparatus)
   Genes: CHST3 or CHST7 or CHST1

Genes: ST3GAL4, ST3GAL3, B3GNT7, B3GNT2, B4GAT1, QTGAL, B3GNT4, B3GNT8, B3GNT3, B4GALT1, B4GALT2, B4GALT5, B4GALT3, CHST5, CHST4, CHST2, CHST6, CHST3, CHST7, CHST1, ST3GAL1, ST3GAL2

Subsystem: Keratan sulfate biosynthesis